Pathway: Pentose phosphate pathway - Klebsiella pneumoniae subsp. pneumoniae NTUH-K2044 (serotype K1)
KEGG pathway kpu00030
Organism: Klebsiella pneumoniae subsp. pneumoniae NTUH-K2044 (serotype K1) (Prokaryotes > Bacteria > Enterobacteria > Klebsiella)
Genes are placed on KEGG's reference pathway by orthology. The organism may not use every step.
Class: Metabolism > Carbohydrate metabolism

Pentose phosphate pathway (Pentose phosphate cycle) (module M00004, complete in this genome)
Step 1: beta-D-Glucose 6-phosphate => D-Glucono-1,5-lactone 6-phosphate. beta-D-Glucose 6-phosphate + NADP+ <=> D-Glucono-1,5-lactone 6-phosphate + NADPH + H+ (R02736, EC 1.1.1.363, 1.1.1.49). Catalysed by glucose-6-phosphate 1-dehydrogenase: zwf (KP1_3496). Alternatively: beta-D-Glucose 6-phosphate + NAD+ <=> D-Glucono-1,5-lactone 6-phosphate + NADH + H+ (R10907, EC 1.1.1.363). Catalysed by glucose-6-phosphate 1-dehydrogenase: zwf.
Step 2: D-Glucono-1,5-lactone 6-phosphate => 6-Phospho-D-gluconate. D-Glucono-1,5-lactone 6-phosphate + H2O <=> 6-Phospho-D-gluconate (R02035, EC 3.1.1.31). Catalysed by 6-phosphogluconolactonase: ybhE (KP1_1725), ybhE (KP1_0518).
Step 3: 6-Phospho-D-gluconate => D-Ribulose 5-phosphate. 6-Phospho-D-gluconate + NADP+ <=> D-Ribulose 5-phosphate + CO2 + NADPH + H+ (R01528, EC 1.1.1.44). Catalysed by 6-phosphogluconate dehydrogenase: gnd (KP1_3704). Alternatively: 6-Phospho-D-gluconate + NAD+ <=> D-Ribulose 5-phosphate + CO2 + NADH + H+ (R10221, EC 1.1.1.343). Catalysed by 6-phosphogluconate dehydrogenase: gnd.
Step 4: D-Ribulose 5-phosphate <=> D-Xylulose 5-phosphate (R01529, EC 5.1.3.1). Catalysed by ribulose-phosphate 3-epimerase: rpe (KP1_5087).
Step 5: From the product of step 3: D-Ribulose 5-phosphate <=> D-Ribose 5-phosphate. D-Ribose 5-phosphate <=> D-Ribulose 5-phosphate (R01056, EC 5.3.1.6). Catalysed by ribose 5-phosphate isomerase A: rpiA (KP1_4637); ribose 5-phosphate isomerase B: KP1_2121.
Step 6: D-Ribose 5-phosphate + D-Xylulose 5-phosphate <=> Sedoheptulose 7-phosphate + D-Glyceraldehyde 3-phosphate. Sedoheptulose 7-phosphate + D-Glyceraldehyde 3-phosphate <=> D-Ribose 5-phosphate + D-Xylulose 5-phosphate (R01641, EC 2.2.1.1). Catalysed by transketolase: tktA (KP1_4645), KP1_1784, tktA (KP1_2123), tktB (KP1_4050), KP1_1544, KP1_1545, KP1_1783.
Step 7: Sedoheptulose 7-phosphate + D-Glyceraldehyde 3-phosphate <=> D-Erythrose 4-phosphate + D-Fructose 6-phosphate (R08575, EC 2.2.1.2). Catalysed by transaldolase: talB (KP1_0827), talA (KP1_4049), talA (KP1_2122).
Step 8: D-Erythrose 4-phosphate + D-Xylulose 5-phosphate <=> D-Fructose 6-phosphate + D-Glyceraldehyde 3-phosphate. D-Fructose 6-phosphate + D-Glyceraldehyde 3-phosphate <=> D-Erythrose 4-phosphate + D-Xylulose 5-phosphate (R01067, EC 2.2.1.1). Catalysed by transketolase: tktA, KP1_1784, tktB, KP1_1544, KP1_1545, KP1_1783.
Step 9: D-Fructose 6-phosphate <=> alpha-D-Glucose 6-phosphate. alpha-D-Glucose 6-phosphate <=> D-Fructose 6-phosphate (R13199, EC 5.3.1.9). Catalysed by glucose-6-phosphate isomerase: pgi (KP1_0264).
Step 10: alpha-D-Glucose 6-phosphate <=> beta-D-Glucose 6-phosphate (R02739, EC 5.3.1.9). Catalysed by glucose-6-phosphate isomerase: pgi.

Entner-Doudoroff pathway, glucose-6P => glyceraldehyde-3P + pyruvate (module M00008, complete in this genome)
Step 1: beta-D-Glucose 6-phosphate => D-Glucono-1,5-lactone 6-phosphate. Reaction R02736 (zwf), as in step 1 of module M00004.
Step 2: D-Glucono-1,5-lactone 6-phosphate => 6-Phospho-D-gluconate. Reaction R02035 (ybhE), as in step 2 of module M00004.
Step 3: 6-Phospho-D-gluconate => 2-Dehydro-3-deoxy-6-phospho-D-gluconate. 6-Phospho-D-gluconate <=> 2-Dehydro-3-deoxy-6-phospho-D-gluconate + H2O (R02036, EC 4.2.1.12). Catalysed by phosphogluconate dehydratase: edd (KP1_3495).
Step 4: 2-Dehydro-3-deoxy-6-phospho-D-gluconate <=> D-Glyceraldehyde 3-phosphate + Pyruvate (R05605, EC 4.1.2.14). Catalysed by 2-dehydro-3-deoxyphosphogluconate aldolase / (4S)-4-hydroxy-2-oxoglutarate aldolase: eda (KP1_3494).

Formaldehyde assimilation, ribulose monophosphate pathway (module M00345, partly present)
Step 1: D-Ribulose 5-phosphate + Formaldehyde <=> D-arabino-Hex-3-ulose 6-phosphate. Reaction R05338. No gene is listed for this step.
Step 2: D-arabino-Hex-3-ulose 6-phosphate <=> D-Fructose 6-phosphate. Reaction R05339. No gene is listed for this step.
Step 3: D-Fructose 6-phosphate => D-Fructose 1,6-bisphosphate. ATP + D-Fructose 6-phosphate <=> ADP + D-Fructose 1,6-bisphosphate (R00756, EC 2.7.1.11). Catalysed by 6-phosphofructokinase 1: KP1_0050, pfkA (KP1_0082); 6-phosphofructokinase 2: pfkB (KP1_3290).
Step 4: D-Fructose 1,6-bisphosphate <=> D-Glyceraldehyde 3-phosphate. D-Fructose 1,6-bisphosphate <=> Glycerone phosphate + D-Glyceraldehyde 3-phosphate (R01068, EC 4.1.2.13). Catalysed by fructose-bisphosphate aldolase, class II: fbaA (KP1_4642), KP1_1211, KP1_0053; fructose-bisphosphate aldolase, class I: fbaB (KP1_3767).

Further reactions
* D-Ribose 5-phosphate <=> 5-Phospho-alpha-D-ribose 1-diphosphate. ATP + D-Ribose 5-phosphate <=> AMP + 5-Phospho-alpha-D-ribose 1-diphosphate (R01049, EC 2.7.6.1). Catalysed by ribose-phosphate pyrophosphokinase: prsA (KP1_3354).
* 2-Dehydro-3-deoxy-D-gluconate => 2-Dehydro-3-deoxy-6-phospho-D-gluconate. ATP + 2-Dehydro-3-deoxy-D-gluconate <=> ADP + 2-Dehydro-3-deoxy-6-phospho-D-gluconate (R01541, EC 2.7.1.45). Catalysed by 2-dehydro-3-deoxygluconokinase: kdgK (KP1_5217), KP1_5259.
* D-Fructose 1,6-bisphosphate => D-Fructose 6-phosphate. D-Fructose 1,6-bisphosphate + H2O <=> D-Fructose 6-phosphate + Orthophosphate (R00762, EC 3.1.3.11). Catalysed by fructose-1,6-bisphosphatase II: glpX (KP1_5358); fructose-1,6-bisphosphatase I: fbp (KP1_0499).
* alpha-D-Glucose 6-phosphate <=> beta-D-Fructose 6-phosphate (R02740, EC 5.3.1.9). Catalysed by glucose-6-phosphate isomerase: pgi.
* D-Gluconic acid => 6-Phospho-D-gluconate. ATP + D-Gluconic acid <=> ADP + 6-Phospho-D-gluconate (R01737, EC 2.7.1.12). Catalysed by gluconokinase: gntK (KP1_5135).
* D-Gluconic acid <=> 2-Keto-D-gluconic acid. D-Gluconic acid + NADP+ <=> 2-Keto-D-gluconic acid + NADPH + H+ (R01739, EC 1.1.1.215). Catalysed by glyoxylate/hydroxypyruvate/2-ketogluconate reductase: tkrA (KP1_5261).
* D-Gluconic acid => 2-Keto-D-gluconic acid. D-Gluconic acid + FAD <=> 2-Keto-D-gluconic acid + FADH2 (R01741, EC 1.1.99.3). Catalysed by gluconate 2-dehydrogenase alpha chain: KP1_3158; gluconate 2-dehydrogenase gamma chain: KP1_3160.
* D-Glycerate => 2-Phospho-D-glycerate. D-Glycerate + ATP <=> 2-Phospho-D-glycerate + ADP (R08572, EC 2.7.1.165). Catalysed by glycerate 2-kinase: KP1_2293.
* D-Glucono-1,5-lactone => D-Gluconic acid. D-Glucono-1,5-lactone + H2O <=> D-Gluconic acid (R01519, EC 3.1.1.17). Catalysed by gluconolactonase: KP1_5335.
* D-Ribose <=> D-Ribose 5-phosphate. ATP + D-Ribose <=> ADP + D-Ribose 5-phosphate (R01051, EC 2.7.1.15). Catalysed by ribokinase: KP1_2772, rbsK (KP1_0011), KP1_2751.
* alpha-D-Ribose 1-phosphate <=> D-Ribose 5-phosphate (R01057, EC 5.4.2.2, 5.4.2.7). Catalysed by phosphoglucomutase: pgm (KP1_1664); phosphopentomutase: deoB (KP1_0799).
* 2-Deoxy-D-ribose 1-phosphate <=> 2-Deoxy-D-ribose 5-phosphate (R02749, EC 5.4.2.7). Catalysed by phosphopentomutase: deoB.
* 2-Deoxy-D-ribose 5-phosphate <=> D-Glyceraldehyde 3-phosphate. 2-Deoxy-D-ribose 5-phosphate <=> D-Glyceraldehyde 3-phosphate + Acetaldehyde (R01066, EC 4.1.2.4). Catalysed by deoxyribose-phosphate aldolase: deoC (KP1_0795), KP1_2755.
* Deoxyribose <=> 2-Deoxy-D-ribose 5-phosphate. 2-Deoxy-D-ribose 5-phosphate + ADP <=> Deoxyribose + ATP (R02750, EC 2.7.1.15). Catalysed by ribokinase: KP1_2772, rbsK, KP1_2751.
* D-Glucose => D-Glucono-1,5-lactone. D-Glucose + Ubiquinone <=> D-Glucono-1,5-lactone + Ubiquinol (R06620, EC 1.1.5.2). Catalysed by quinoprotein glucose dehydrogenase: gcd (KP1_0958).
* D-Ribose 1,5-bisphosphate => 5-Phospho-alpha-D-ribose 1-diphosphate. D-Ribose 1,5-bisphosphate + ATP <=> 5-Phospho-alpha-D-ribose 1-diphosphate + ADP (R06836, EC 2.7.4.23). Catalysed by ribose 1,5-bisphosphokinase: phnN (KP1_0357).

Modules complete in this genome
* Glucuronate degradation, glucuronate => pyruvate + glyceraldehyde-3P (M00061)
* Pentose phosphate pathway (Pentose phosphate cycle) (M00004)
* PRPP biosynthesis, ribose-5P => PRPP (M00005)
* Pentose phosphate pathway, oxidative phase, glucose-6P => ribulose-5P (M00006)
* Pentose phosphate pathway, non-oxidative phase, fructose-6P => ribose-5P (M00007)
* Entner-Doudoroff pathway, glucose-6P => glyceraldehyde-3P + pyruvate (M00008)
* Galacturonate degradation, bacteria, galacturonate => pyruvate + glyceraldehyde-3P (M00631)
